Reactions with no subsystem in an organism or community that the file does not name
Subsystem of bin40.mdl (vicru93/Community-scale-metabolic-modelling-in-AD), a genome-scale metabolic model of an organism or community that the file does not name. It holds 54 reactions and 167 genes.

reaction | equation | compartment | EC | gene rule | PMID
rxn10336_c0: stearoyl-cardiolipin synthase | 2 Phosphatidylglycerol dioctadecanoyl ⇌ Glycerol + Stearoylcardiolipin (B. subtilis) | cytosol | - | bin40.fa_assembly.RAST.CDS.96 and bin40.fa_assembly.RAST.CDS.96_mRNA | -
rxn10337_c0: isoheptadecanoyl-cardiolipin synthase | 2 Diisoheptadecanoylphosphatidylglycerol ⇌ Glycerol + Isoheptadecanoylcardiolipin (B. subtilis) | cytosol | - | bin40.fa_assembly.RAST.CDS.96 and bin40.fa_assembly.RAST.CDS.96_mRNA | -
rxn10338_c0: anteisoheptadecanoyl-cardiolipin synthase | 2 Dianteisoheptadecanoylphosphatidylglycerol ⇌ Glycerol + Anteisoheptadecanoylcardiolipin (B. subtilis) | cytosol | - | bin40.fa_assembly.RAST.CDS.96 and bin40.fa_assembly.RAST.CDS.96_mRNA | -
rxn10335_c0: myristoyl-cardiolipin synthase | 2 Phosphatidylglycerol ditetradecanoyl ⇌ Glycerol + Myristoylcardiolipin (B. subtilis) | cytosol | - | bin40.fa_assembly.RAST.CDS.96 and bin40.fa_assembly.RAST.CDS.96_mRNA | -
rxn10342_c0: isohexadecanoyl-cardiolipin synthase | 2 Diisohexadecanoylphosphatidylglycerol ⇌ Glycerol + Isohexadecanoylcardiolipin (B. subtilis) | cytosol | - | bin40.fa_assembly.RAST.CDS.96 and bin40.fa_assembly.RAST.CDS.96_mRNA | -
rxn10340_c0: isopentadecanoyl-cardiolipin synthase | 2 Diisopentadecanoylphosphatidylglycerol ⇌ Glycerol + Isopentadecanoylcardiolipin (B. subtilis) | cytosol | - | bin40.fa_assembly.RAST.CDS.96 and bin40.fa_assembly.RAST.CDS.96_mRNA | -
rxn10334_c0: palmitoyl-cardiolipin synthase | 2 Phosphatidylglycerol dihexadecanoyl ⇌ Glycerol + Palmitoylcardiolipin (B. subtilis) | cytosol | - | bin40.fa_assembly.RAST.CDS.96 and bin40.fa_assembly.RAST.CDS.96_mRNA | -
rxn10339_c0: isotetradecanoyl-cardiolipin synthase | 2 Diisotetradecanoylphosphatidylglycerol ⇌ Glycerol + Isotetradecanoylcardiolipin (B. subtilis) | cytosol | - | bin40.fa_assembly.RAST.CDS.96 and bin40.fa_assembly.RAST.CDS.96_mRNA | -
rxn10341_c0: anteisopentadecanoyl-cardiolipin synthase | 2 Dianteisopentadecanoylphosphatidylglycerol ⇌ Glycerol + Anteisopentadecanoylcardiolipin (B. subtilis) | cytosol | - | bin40.fa_assembly.RAST.CDS.96 and bin40.fa_assembly.RAST.CDS.96_mRNA | -
bio1_biomass: GramNegativeBiomass | 0.0121667 DNA + 0.544167 Protein + 0.191167 mRNA + 0.00160004 CoA + 0.00160004 ACP + 0.00160004 NAD + 0.00160004 NADP + 0.00160004 K+ + 0.00160004 Mg + 0.00160004 fe3 + 0.00160004 Ca2+ + 0.00160004 Cl- + 0.00160004 Co2+ + 0.00160004 Cu2+ + 0.00160004 FAD + 0.00160004 Fe2+ + 0.00160004 Mn2+ + 0.00160004 Sulfate + 0.00160004 Zn2+ + 0.00160004 Pyridoxal phosphate + 0.00160004 Riboflavin + 0.00160004 S-Adenosyl-L-methionine + 0.00160004 10-Formyltetrahydrofolate + 0.00160004 Tetrahydrofolate + 0.00160004 5-Methyltetrahydrofolate + 0.00160004 GSH + 0.00160004 Heme + 0.00160004 Siroheme + 0.00160004 Spermidine + 0.00160004 Putrescine + 0.00160004 TPP + 0.00160004 Ubiquinone-8 + 0.00160004 2-Demethylmenaquinone 8 + 0.00160004 Menaquinone 8 + 0.00160004 Calomide + 0.0248035 Stearoylcardiolipin (B. subtilis) + 0.0248035 Phosphatidylglycerol dioctadecanoyl + 0.0248035 phosphatidylethanolamine dioctadecanoyl + 0.0320793 Lauroyl-KDO2-lipid IV(A) + 0.0320793 Bactoprenyl diphosphate + 0.0320793 Peptidoglycan polymer (n subunits) + 40 ATP + 40 H2O → 0.00160004 apo-ACP + 39.9984 Phosphate + 0.00160004 Dimethylbenzimidazole + 0.00160004 Cobinamide + 0.0320793 Peptidoglycan polymer (n-1 subunits) + 40 ADP + 40 H+ + Biomass | cytosol | - | - | -
rxn10199_c0: Peptidoglycan subunit synthesis | Undecaprenyl-diphospho-N-acetylmuramoyl--N-acetylglucosamine-L-ala-D-glu-meso-2-6-diaminopimeloyl-D-ala-D-ala + Peptidoglycan polymer (n-1 subunits) ⇌ Bactoprenyl diphosphate + Peptidoglycan polymer (n subunits) | cytosol | - | bin40.fa_assembly.RAST.CDS.660 | -
rxn12846_c0: Gly-Phe aminopeptidase | H2O + Gly-Phe ⇌ Glycine + L-Phenylalanine | cytosol | 3.4.11.2 | bin40.fa_assembly.RAST.CDS.204 and bin40.fa_assembly.RAST.CDS.204_mRNA | -
rxn12641_c0: aminopeptidase | H2O + L-alanylglycine ⇌ Glycine + L-Alanine | cytosol | 3.4.13.18 | bin40.fa_assembly.RAST.CDS.204 and bin40.fa_assembly.RAST.CDS.204_mRNA | -
rxn12847_c0: Gly-Try aminopeptidase | H2O + Gly-Tyr ⇌ Glycine + L-Tyrosine | cytosol | 3.4.11.2 | bin40.fa_assembly.RAST.CDS.204 and bin40.fa_assembly.RAST.CDS.204_mRNA | -
rxn12646_c0: aminopeptidase | H2O + Gly-Gln ⇌ Glycine + L-Glutamine | cytosol | 3.4.13.18 | bin40.fa_assembly.RAST.CDS.204 and bin40.fa_assembly.RAST.CDS.204_mRNA | -
rxn12844_c0: Gly-Cys aminopeptidase | H2O + Gly-Cys ⇌ Glycine + L-Cysteine | cytosol | 3.4.11.2 | bin40.fa_assembly.RAST.CDS.204 and bin40.fa_assembly.RAST.CDS.204_mRNA | -
rxn05296_c0: Protein synthesis (B. subtilis) | 0.388589 L-Glutamate + 27.685 H2O + 35.595 ATP + 0.904338 Glycine + 0.759012 L-Alanine + 0.506271 L-Lysine + 0.356206 L-Aspartate + 0.437557 L-Arginine + 0.388589 L-Glutamine + 0.318295 L-Serine + 0.226677 L-Methionine + 0.0837204 L-Tryptophan + 0.274066 L-Phenylalanine + 0.21404 L-Tyrosine + 0.135058 L-Cysteine + 0.665814 L-Leucine + 0.140587 L-Histidine + 0.326983 L-Proline + 0.356206 L-Asparagine + 0.624744 L-Valine + 0.374372 L-Threonine + 0.428869 L-Isoleucine → Protein + 35.595 ADP + 35.595 Phosphate + 35.595 H+ | cytosol | - | bin40.fa_assembly.RAST.CDS.343_mRNA and bin40.fa_assembly.RAST.CDS.358 and bin40.fa_assembly.RAST.CDS.43 and bin40.fa_assembly.RAST.CDS.23 and bin40.fa_assembly.RAST.CDS.255 and bin40.fa_assembly.RAST.CDS.63 and bin40.fa_assembly.RAST.CDS.465 and bin40.fa_assembly.RAST.CDS.153 and bin40.fa_assembly.RAST.CDS.402 and bin40.fa_assembly.RAST.CDS.22_mRNA and bin40.fa_assembly.RAST.CDS.22 and bin40.fa_assembly.RAST.CDS.194_mRNA and bin40.fa_assembly.RAST.CDS.471_mRNA and bin40.fa_assembly.RAST.CDS.198 and bin40.fa_assembly.RAST.CDS.199_mRNA and bin40.fa_assembly.RAST.CDS.666 and bin40.fa_assembly.RAST.CDS.192 and bin40.fa_assembly.RAST.CDS.406_mRNA and bin40.fa_assembly.RAST.CDS.190_mRNA and bin40.fa_assembly.RAST.CDS.15 and bin40.fa_assembly.RAST.CDS.726 and bin40.fa_assembly.RAST.CDS.199 and bin40.fa_assembly.RAST.CDS.194 and bin40.fa_assembly.RAST.CDS.34 and bin40.fa_assembly.RAST.CDS.112 and bin40.fa_assembly.RAST.CDS.27_mRNA and bin40.fa_assembly.RAST.CDS.133_mRNA and bin40.fa_assembly.RAST.CDS.200 and bin40.fa_assembly.RAST.CDS.465_mRNA and bin40.fa_assembly.RAST.CDS.521 and bin40.fa_assembly.RAST.CDS.185 and bin40.fa_assembly.RAST.CDS.197 and bin40.fa_assembly.RAST.CDS.16_mRNA and bin40.fa_assembly.RAST.CDS.33 and bin40.fa_assembly.RAST.CDS.471 and bin40.fa_assembly.RAST.CDS.200_mRNA and bin40.fa_assembly.RAST.CDS.309_mRNA and bin40.fa_assembly.RAST.CDS.198_mRNA and bin40.fa_assembly.RAST.CDS.656 and bin40.fa_assembly.RAST.CDS.34_mRNA and bin40.fa_assembly.RAST.CDS.591 and bin40.fa_assembly.RAST.CDS.41 and bin40.fa_assembly.RAST.CDS.21 and bin40.fa_assembly.RAST.CDS.575_mRNA and bin40.fa_assembly.RAST.CDS.256_mRNA and bin40.fa_assembly.RAST.CDS.185_mRNA and bin40.fa_assembly.RAST.CDS.201 and bin40.fa_assembly.RAST.CDS.201_mRNA and bin40.fa_assembly.RAST.CDS.27 and bin40.fa_assembly.RAST.CDS.16 and bin40.fa_assembly.RAST.CDS.197_mRNA and bin40.fa_assembly.RAST.CDS.597 and bin40.fa_assembly.RAST.CDS.192_mRNA and bin40.fa_assembly.RAST.CDS.309 and bin40.fa_assembly.RAST.CDS.195 and bin40.fa_assembly.RAST.CDS.35 and bin40.fa_assembly.RAST.CDS.667 and bin40.fa_assembly.RAST.CDS.256 and bin40.fa_assembly.RAST.CDS.343 and bin40.fa_assembly.RAST.CDS.17 and bin40.fa_assembly.RAST.CDS.113_mRNA and bin40.fa_assembly.RAST.CDS.133 and bin40.fa_assembly.RAST.CDS.260_mRNA and bin40.fa_assembly.RAST.CDS.195_mRNA and bin40.fa_assembly.RAST.CDS.571_mRNA and bin40.fa_assembly.RAST.CDS.28 and bin40.fa_assembly.RAST.CDS.67 and bin40.fa_assembly.RAST.CDS.511 and bin40.fa_assembly.RAST.CDS.132_mRNA and bin40.fa_assembly.RAST.CDS.726_mRNA and bin40.fa_assembly.RAST.CDS.428 and bin40.fa_assembly.RAST.CDS.41_mRNA and bin40.fa_assembly.RAST.CDS.23_mRNA and bin40.fa_assembly.RAST.CDS.402_mRNA and bin40.fa_assembly.RAST.CDS.656_mRNA and bin40.fa_assembly.RAST.CDS.102 and bin40.fa_assembly.RAST.CDS.19 and bin40.fa_assembly.RAST.CDS.110_mRNA and bin40.fa_assembly.RAST.CDS.255_mRNA and bin40.fa_assembly.RAST.CDS.28_mRNA and bin40.fa_assembly.RAST.CDS.374_mRNA and bin40.fa_assembly.RAST.CDS.566 and bin40.fa_assembly.RAST.CDS.571 and bin40.fa_assembly.RAST.CDS.21_mRNA and bin40.fa_assembly.RAST.CDS.558_mRNA and bin40.fa_assembly.RAST.CDS.193 and bin40.fa_assembly.RAST.CDS.17_mRNA and bin40.fa_assembly.RAST.CDS.428_mRNA and bin40.fa_assembly.RAST.CDS.616_mRNA and bin40.fa_assembly.RAST.CDS.511_mRNA and bin40.fa_assembly.RAST.CDS.110 and bin40.fa_assembly.RAST.CDS.558 and bin40.fa_assembly.RAST.CDS.193_mRNA and bin40.fa_assembly.RAST.CDS.566_mRNA and bin40.fa_assembly.RAST.CDS.18 and bin40.fa_assembly.RAST.CDS.208 and bin40.fa_assembly.RAST.CDS.38_mRNA and bin40.fa_assembly.RAST.CDS.132 and bin40.fa_assembly.RAST.CDS.38 and bin40.fa_assembly.RAST.CDS.260 and bin40.fa_assembly.RAST.CDS.190 and bin40.fa_assembly.RAST.CDS.102_mRNA and bin40.fa_assembly.RAST.CDS.616 and bin40.fa_assembly.RAST.CDS.374 and bin40.fa_assembly.RAST.CDS.39_mRNA and bin40.fa_assembly.RAST.CDS.575 and bin40.fa_assembly.RAST.CDS.597_mRNA and bin40.fa_assembly.RAST.CDS.112_mRNA and bin40.fa_assembly.RAST.CDS.33_mRNA and bin40.fa_assembly.RAST.CDS.43_mRNA and bin40.fa_assembly.RAST.CDS.521_mRNA and bin40.fa_assembly.RAST.CDS.113 and bin40.fa_assembly.RAST.CDS.67_mRNA and bin40.fa_assembly.RAST.CDS.15_mRNA and bin40.fa_assembly.RAST.CDS.39 and bin40.fa_assembly.RAST.CDS.35_mRNA and bin40.fa_assembly.RAST.CDS.18_mRNA and bin40.fa_assembly.RAST.CDS.591_mRNA and bin40.fa_assembly.RAST.CDS.196 and bin40.fa_assembly.RAST.CDS.406 and bin40.fa_assembly.RAST.CDS.153_mRNA and bin40.fa_assembly.RAST.CDS.19_mRNA and bin40.fa_assembly.RAST.CDS.37 | -
rxn12845_c0: Gly-Leu aminopeptidase | H2O + Gly-Leu ⇌ Glycine + L-Leucine | cytosol | 3.4.11.2 | bin40.fa_assembly.RAST.CDS.204 and bin40.fa_assembly.RAST.CDS.204_mRNA | -
rxn12635_c0: aminopeptidase | H2O + Gly-Met ⇌ Glycine + L-Methionine | cytosol | 3.4.13.18 | bin40.fa_assembly.RAST.CDS.204 and bin40.fa_assembly.RAST.CDS.204_mRNA | -
rxn12645_c0: methionyl aminopeptidase | H2O + gly-asn-L ⇌ Glycine + L-Asparagine | cytosol | - | bin40.fa_assembly.RAST.CDS.204 and bin40.fa_assembly.RAST.CDS.204_mRNA | -
rxn12636_c0: methionyl aminopeptidase | H2O + H+ + met-L-ala-L ⇌ L-Alanine + L-Methionine | cytosol | - | bin40.fa_assembly.RAST.CDS.204 and bin40.fa_assembly.RAST.CDS.204_mRNA | -
rxn12644_c0: methionyl aminopeptidase | H2O + ala-L-Thr-L ⇌ L-Alanine + L-Threonine | cytosol | - | bin40.fa_assembly.RAST.CDS.204 and bin40.fa_assembly.RAST.CDS.204_mRNA | -
rxn12640_c0: methionyl aminopeptidase | H2O + ala-L-glu-L ⇌ L-Glutamate + L-Alanine | cytosol | - | bin40.fa_assembly.RAST.CDS.204 and bin40.fa_assembly.RAST.CDS.204_mRNA | -
rxn01210_c0: 10-Formyltetrahydrofolate:L-glutamate ligase (ADP-forming) | ATP + L-Glutamate + 10-Formyltetrahydrofolate → ADP + Phosphate + H+ + 10-Formyl-THF-L-glutamate | cytosol | 6.3.2.12, 6.3.2.17 | bin40.fa_assembly.RAST.CDS.740 | -
rxn12633_c0: aminopeptidase | H2O + ala-L-asp-L ⇌ L-Alanine + L-Aspartate | cytosol | 3.4.13.18 | bin40.fa_assembly.RAST.CDS.204 and bin40.fa_assembly.RAST.CDS.204_mRNA | -
rxn12642_c0: aminopeptidase | H2O + Ala-His ⇌ L-Alanine + L-Histidine | cytosol | 3.4.13.18 | bin40.fa_assembly.RAST.CDS.204 and bin40.fa_assembly.RAST.CDS.204_mRNA | -
rxn00460_c0: UTP:pyruvate 2-O-phosphotransferase | Pyruvate + UTP → UDP + Phosphoenolpyruvate + H+ | cytosol | 2.7.1.40 | bin40.fa_assembly.RAST.CDS.538_mRNA and bin40.fa_assembly.RAST.CDS.538 | -
rxn12638_c0: methionyl aminopeptidase | H2O + gly-pro-L → Glycine + L-Proline | cytosol | - | bin40.fa_assembly.RAST.CDS.204 and bin40.fa_assembly.RAST.CDS.204_mRNA | -
rxn12643_c0: aminopeptidase | H2O + Ala-Leu → L-Alanine + L-Leucine | cytosol | 3.4.13.18 | bin40.fa_assembly.RAST.CDS.204 and bin40.fa_assembly.RAST.CDS.204_mRNA | -
rxn00411_c0: CTP:pyruvate 2-O-phosphotransferase | Pyruvate + CTP → Phosphoenolpyruvate + H+ + CDP | cytosol | 2.7.1.40 | bin40.fa_assembly.RAST.CDS.538_mRNA and bin40.fa_assembly.RAST.CDS.538 | -
rxn03269_c0: dTDP-6-deoxy-L-mannose:NADP+ 4-oxidoreductase | NADP + GDP-L-rhamnose ⇌ NADPH + H+ + GDP-4-oxo-L-rhamnose | cytosol | 1.1.1.133 | bin40.fa_assembly.RAST.CDS.529 and bin40.fa_assembly.RAST.CDS.529_mRNA | -
rxn05294_c0: DNA synthesis | 0.516638 dATP + 0.516638 dGTP + 0.516638 dCTP + 0.516638 TTP → DNA + 2.06655 PPi | cytosol | - | bin40.fa_assembly.RAST.CDS.189_mRNA and bin40.fa_assembly.RAST.CDS.495_mRNA and bin40.fa_assembly.RAST.CDS.115_mRNA and bin40.fa_assembly.RAST.CDS.115 and bin40.fa_assembly.RAST.CDS.181_mRNA and bin40.fa_assembly.RAST.CDS.738 and bin40.fa_assembly.RAST.CDS.629_mRNA and bin40.fa_assembly.RAST.CDS.215_mRNA and bin40.fa_assembly.RAST.CDS.495 and bin40.fa_assembly.RAST.CDS.687 and bin40.fa_assembly.RAST.CDS.567 and bin40.fa_assembly.RAST.CDS.658_mRNA and bin40.fa_assembly.RAST.CDS.707_mRNA and bin40.fa_assembly.RAST.CDS.442 and bin40.fa_assembly.RAST.CDS.442_mRNA and bin40.fa_assembly.RAST.CDS.189 and bin40.fa_assembly.RAST.CDS.215 and bin40.fa_assembly.RAST.CDS.707 and bin40.fa_assembly.RAST.CDS.181 and bin40.fa_assembly.RAST.CDS.629 and bin40.fa_assembly.RAST.CDS.658 and bin40.fa_assembly.RAST.CDS.567_mRNA | -
rxn05295_c0: mRNA synthesis | 0.524496 ATP + 0.644609 GTP + 0.400378 CTP + 0.432409 UTP → mRNA + 2.00189 PPi | cytosol | - | bin40.fa_assembly.RAST.CDS.216_mRNA and bin40.fa_assembly.RAST.CDS.116_mRNA and bin40.fa_assembly.RAST.CDS.216 and bin40.fa_assembly.RAST.CDS.11 and bin40.fa_assembly.RAST.CDS.36 and bin40.fa_assembly.RAST.CDS.479_mRNA and bin40.fa_assembly.RAST.CDS.479 and bin40.fa_assembly.RAST.CDS.116 and bin40.fa_assembly.RAST.CDS.11_mRNA and bin40.fa_assembly.RAST.CDS.169 and bin40.fa_assembly.RAST.CDS.36_mRNA and bin40.fa_assembly.RAST.CDS.169_mRNA | -
rxn04132_c0: rxn04132 | H2O + 5-Hydroxyisourate → CO2 + H+ + (R)-Allantoin | cytosol | - | - | -
rxn04133_c0: rxn04133 | H2O + 5-Hydroxyisourate → CO2 + H+ + Allantoin | cytosol | - | - | -
rxn23589_c0: RXN-13329 | NH3 + Glyoxalate → H2O + Iminoglycine | cytosol | - | - | -
rxn13085_c0: Spermidine synthase | S-Adenosyl-L-methionine + Putrescine → 5-Methylthioadenosine + CO2 + Spermidine | cytosol | - | - | -
rxn12225_c0: 2-octaprenylphenol hydroxylase | 2 2-Octaprenylphenol + O2 → 2 2-Octaprenyl-6-hydroxyphenol | cytosol | - | - | -
rxn12008_c0: rxn12008 | Isopentenyldiphosphate + all-trans-Heptaprenyl diphosphate → Farnesylfarnesylgeraniol + PPi + H+ | cytosol | 2.5.1.- | - | -
rxn11267_c0: ribose-phosphate pyrophosphokinase | ribose-5-phosphate + dATP → PRPP + dAMP + H+ | cytosol | - | - | -
rxn12933_c0: [Acyl-carrier-protein] acetyltransferase | Lauroyl-CoA + ACP → Dodecanoyl-ACP + CoA | cytosol | - | - | -
rxn09942_c0: L-methionine S-oxide reductase (H2O2) | L-Methionine S-oxide + H2O → H2O2 + L-Methionine | cytosol | - | - | -
rxn00118_c0: Uridine triphosphate:AMP phosphotransferase | AMP + UTP + H+ → ADP + UDP | cytosol | 2.7.4.10 | - | -
rxn11676_c0: acetyl-phosphate ammonia:thioredoxin disulfide oxidoreductase(glycine-forming) | H2O + NH3 + Acetylphosphate + trdox → Phosphate + Glycine + H+ + trdrd | cytosol | 1.21.4.2 | - | -
rxn13850_c0: Myristoyl-[acyl-carrier protein] synthase | Myristoyl-ACP + NAD → Tetradecenoyl-ACP + NADH + 2 H+ | cytosol | - | - | -
rxn13846_c0: (3R)-3-Hydroxypalmitoyl-[acyl-carrier-protein] hydro-lyase | H2O + Tetradecenoyl-ACP → HMA | cytosol | - | - | -
rxn12220_c0: coproporphyrinogen oxidase | CoproporphyrinogenIII + 2 O2 + 2 H+ → 2 CO2 + 2 H2O2 + ProtoporphyrinogenIX | cytosol | - | - | -
rxn13838_c0: Hexadecanoyl-[acyl-carrier protein]:malonyl-CoA  C-acyltransferase | NADH + H+ + Hexadecenoyl-ACP → NAD + Palmitoyl-ACP | cytosol | - | - | -
rxn13141_c0: Glucosamine-6-phosphate deaminase | NH3 + D-fructose-6-phosphate → H2O + D-Glucosamine1-phosphate | cytosol | - | - | -
rxn02185_c0: 2-Acetolactate pyruvate-lyase (carboxylating) | Pyruvate + 2-Hydroxyethyl-ThPP → ALCTT + TPP | cytosol | 2.2.1.6 | - | -
rxn11355_c0: nicotinamide riboside kinase | ATP + D-Ribose + Nicotinamide → H2O + ADP + Nicotinamide ribonucleotide | cytosol | - | - | -
rxn10621_c0: sirohydrochlorin dehydrogenase (NAD) | Precorrin 2 + NAD → NADH + 2 H+ + sirohydrochlorin 2 | cytosol | - | - | -
rxn11385_c0: Enoyl_CoA_hydratase_1 | H+ + 2-methyl-3-hydroxy-butyryl-CoA → H2O + M_2Methyl_but_2_enoyl_CoA | cytosol | - | - | -
rxn11384_c0: 2_methylacyl_CoA_dehydrogenase | M_2Methyl_but_2_enoyl_CoA + FADH2 → 2-Methylbutyryl-CoA + FAD + 2 H+ | cytosol | - | - | -

Genes: bin40.fa_assembly.RAST.CDS.740, bin40.fa_assembly.RAST.CDS.96, bin40.fa_assembly.RAST.CDS.96_mRNA, bin40.fa_assembly.RAST.CDS.204, bin40.fa_assembly.RAST.CDS.204_mRNA, bin40.fa_assembly.RAST.CDS.538_mRNA, bin40.fa_assembly.RAST.CDS.538, bin40.fa_assembly.RAST.CDS.343_mRNA, bin40.fa_assembly.RAST.CDS.358, bin40.fa_assembly.RAST.CDS.43, bin40.fa_assembly.RAST.CDS.23, bin40.fa_assembly.RAST.CDS.255, bin40.fa_assembly.RAST.CDS.63, bin40.fa_assembly.RAST.CDS.465, bin40.fa_assembly.RAST.CDS.153, bin40.fa_assembly.RAST.CDS.402, bin40.fa_assembly.RAST.CDS.22_mRNA, bin40.fa_assembly.RAST.CDS.22, bin40.fa_assembly.RAST.CDS.194_mRNA, bin40.fa_assembly.RAST.CDS.471_mRNA, bin40.fa_assembly.RAST.CDS.198, bin40.fa_assembly.RAST.CDS.199_mRNA, bin40.fa_assembly.RAST.CDS.666, bin40.fa_assembly.RAST.CDS.192, bin40.fa_assembly.RAST.CDS.406_mRNA, bin40.fa_assembly.RAST.CDS.190_mRNA, bin40.fa_assembly.RAST.CDS.15, bin40.fa_assembly.RAST.CDS.726, bin40.fa_assembly.RAST.CDS.199, bin40.fa_assembly.RAST.CDS.194, bin40.fa_assembly.RAST.CDS.34, bin40.fa_assembly.RAST.CDS.112, bin40.fa_assembly.RAST.CDS.27_mRNA, bin40.fa_assembly.RAST.CDS.133_mRNA, bin40.fa_assembly.RAST.CDS.200, bin40.fa_assembly.RAST.CDS.465_mRNA, bin40.fa_assembly.RAST.CDS.521, bin40.fa_assembly.RAST.CDS.185, bin40.fa_assembly.RAST.CDS.197, bin40.fa_assembly.RAST.CDS.16_mRNA, bin40.fa_assembly.RAST.CDS.33, bin40.fa_assembly.RAST.CDS.471, bin40.fa_assembly.RAST.CDS.200_mRNA, bin40.fa_assembly.RAST.CDS.309_mRNA, bin40.fa_assembly.RAST.CDS.198_mRNA, bin40.fa_assembly.RAST.CDS.656, bin40.fa_assembly.RAST.CDS.34_mRNA, bin40.fa_assembly.RAST.CDS.591, bin40.fa_assembly.RAST.CDS.41, bin40.fa_assembly.RAST.CDS.21, bin40.fa_assembly.RAST.CDS.575_mRNA, bin40.fa_assembly.RAST.CDS.256_mRNA, bin40.fa_assembly.RAST.CDS.185_mRNA, bin40.fa_assembly.RAST.CDS.201, bin40.fa_assembly.RAST.CDS.201_mRNA, bin40.fa_assembly.RAST.CDS.27, bin40.fa_assembly.RAST.CDS.16, bin40.fa_assembly.RAST.CDS.197_mRNA, bin40.fa_assembly.RAST.CDS.597, bin40.fa_assembly.RAST.CDS.192_mRNA, bin40.fa_assembly.RAST.CDS.309, bin40.fa_assembly.RAST.CDS.195, bin40.fa_assembly.RAST.CDS.35, bin40.fa_assembly.RAST.CDS.667, bin40.fa_assembly.RAST.CDS.256, bin40.fa_assembly.RAST.CDS.343, bin40.fa_assembly.RAST.CDS.17, bin40.fa_assembly.RAST.CDS.113_mRNA, bin40.fa_assembly.RAST.CDS.133, bin40.fa_assembly.RAST.CDS.260_mRNA, bin40.fa_assembly.RAST.CDS.195_mRNA, bin40.fa_assembly.RAST.CDS.571_mRNA, bin40.fa_assembly.RAST.CDS.28, bin40.fa_assembly.RAST.CDS.67, bin40.fa_assembly.RAST.CDS.511, bin40.fa_assembly.RAST.CDS.132_mRNA, bin40.fa_assembly.RAST.CDS.726_mRNA, bin40.fa_assembly.RAST.CDS.428, bin40.fa_assembly.RAST.CDS.41_mRNA, bin40.fa_assembly.RAST.CDS.23_mRNA, bin40.fa_assembly.RAST.CDS.402_mRNA, bin40.fa_assembly.RAST.CDS.656_mRNA, bin40.fa_assembly.RAST.CDS.102, bin40.fa_assembly.RAST.CDS.19, bin40.fa_assembly.RAST.CDS.110_mRNA, bin40.fa_assembly.RAST.CDS.255_mRNA, bin40.fa_assembly.RAST.CDS.28_mRNA, bin40.fa_assembly.RAST.CDS.374_mRNA, bin40.fa_assembly.RAST.CDS.566, bin40.fa_assembly.RAST.CDS.571, bin40.fa_assembly.RAST.CDS.21_mRNA, bin40.fa_assembly.RAST.CDS.558_mRNA, bin40.fa_assembly.RAST.CDS.193, bin40.fa_assembly.RAST.CDS.17_mRNA, bin40.fa_assembly.RAST.CDS.428_mRNA, bin40.fa_assembly.RAST.CDS.616_mRNA, bin40.fa_assembly.RAST.CDS.511_mRNA, bin40.fa_assembly.RAST.CDS.110, bin40.fa_assembly.RAST.CDS.558, bin40.fa_assembly.RAST.CDS.193_mRNA, bin40.fa_assembly.RAST.CDS.566_mRNA, bin40.fa_assembly.RAST.CDS.18, bin40.fa_assembly.RAST.CDS.208, bin40.fa_assembly.RAST.CDS.38_mRNA, bin40.fa_assembly.RAST.CDS.132, bin40.fa_assembly.RAST.CDS.38, bin40.fa_assembly.RAST.CDS.260, bin40.fa_assembly.RAST.CDS.190, bin40.fa_assembly.RAST.CDS.102_mRNA, bin40.fa_assembly.RAST.CDS.616, bin40.fa_assembly.RAST.CDS.374, bin40.fa_assembly.RAST.CDS.39_mRNA, bin40.fa_assembly.RAST.CDS.575, bin40.fa_assembly.RAST.CDS.597_mRNA, bin40.fa_assembly.RAST.CDS.112_mRNA, bin40.fa_assembly.RAST.CDS.33_mRNA, bin40.fa_assembly.RAST.CDS.43_mRNA, bin40.fa_assembly.RAST.CDS.521_mRNA, bin40.fa_assembly.RAST.CDS.113, bin40.fa_assembly.RAST.CDS.67_mRNA, bin40.fa_assembly.RAST.CDS.15_mRNA, bin40.fa_assembly.RAST.CDS.39, bin40.fa_assembly.RAST.CDS.35_mRNA, bin40.fa_assembly.RAST.CDS.18_mRNA, bin40.fa_assembly.RAST.CDS.591_mRNA, bin40.fa_assembly.RAST.CDS.196, bin40.fa_assembly.RAST.CDS.406, bin40.fa_assembly.RAST.CDS.153_mRNA, bin40.fa_assembly.RAST.CDS.19_mRNA, bin40.fa_assembly.RAST.CDS.37, bin40.fa_assembly.RAST.CDS.529, bin40.fa_assembly.RAST.CDS.529_mRNA, bin40.fa_assembly.RAST.CDS.189_mRNA, bin40.fa_assembly.RAST.CDS.495_mRNA, bin40.fa_assembly.RAST.CDS.115_mRNA, bin40.fa_assembly.RAST.CDS.115, bin40.fa_assembly.RAST.CDS.181_mRNA, bin40.fa_assembly.RAST.CDS.738, bin40.fa_assembly.RAST.CDS.629_mRNA, bin40.fa_assembly.RAST.CDS.215_mRNA, bin40.fa_assembly.RAST.CDS.495, bin40.fa_assembly.RAST.CDS.687, bin40.fa_assembly.RAST.CDS.567, bin40.fa_assembly.RAST.CDS.658_mRNA, bin40.fa_assembly.RAST.CDS.707_mRNA, bin40.fa_assembly.RAST.CDS.442, bin40.fa_assembly.RAST.CDS.442_mRNA, bin40.fa_assembly.RAST.CDS.189, bin40.fa_assembly.RAST.CDS.215, bin40.fa_assembly.RAST.CDS.707, bin40.fa_assembly.RAST.CDS.181, bin40.fa_assembly.RAST.CDS.629, bin40.fa_assembly.RAST.CDS.658, bin40.fa_assembly.RAST.CDS.567_mRNA, bin40.fa_assembly.RAST.CDS.660, bin40.fa_assembly.RAST.CDS.216_mRNA, bin40.fa_assembly.RAST.CDS.116_mRNA, bin40.fa_assembly.RAST.CDS.216, bin40.fa_assembly.RAST.CDS.11, bin40.fa_assembly.RAST.CDS.36, bin40.fa_assembly.RAST.CDS.479_mRNA, bin40.fa_assembly.RAST.CDS.479, bin40.fa_assembly.RAST.CDS.116, bin40.fa_assembly.RAST.CDS.11_mRNA, bin40.fa_assembly.RAST.CDS.169, bin40.fa_assembly.RAST.CDS.36_mRNA, bin40.fa_assembly.RAST.CDS.169_mRNA